Glycolysis / Gluconeogenesis in Clostridium pasteurianum DSM 525 ATCC 6013
Subsystem of EMBL GEMs Clostridium pasteurianum DSM 525 ATCC 6013, a genome-scale metabolic model of Clostridium pasteurianum DSM 525 ATCC 6013. It holds 17 reactions and 27 genes.
The model file names no subsystems; reactions are grouped by the subsystem or pathway that their identifiers have in BiGG, VMH, KEGG or MetaCyc, so a group may be only a fragment of its pathway.

- D-Glycerate 2-phosphate <=> H2O + Phosphoenolpyruvate in the cytosol. Enolase (EC 4.2.1.11), encoded by eno.
- ADP + H+ + Phosphoenolpyruvate => ATP + Pyruvate in the cytosol. Pyruvate kinase (EC 2.7.1.40), encoded by pyk.
- L-Lactate + Nicotinamide adenine dinucleotide <=> H+ + Nicotinamide adenine dinucleotide - reduced + Pyruvate in the cytosol. L-lactate dehydrogenase (EC 1.1.1.27), encoded by AQ983_RS13455 or AQ983_RS08515.
- Beta D glucose 6 phosphate <=> D-Fructose 6-phosphate in the cytosol. Glucose 6 phosphate isomerase (EC 5.3.1.9), no gene assigned.
- ATP + D-Fructose 6-phosphate => ADP + D-Fructose 1,6-bisphosphate + H+ in the cytosol. Phosphofructokinase (EC 2.7.1.11), encoded by pfkA.
- D-Fructose 1,6-bisphosphate <=> Dihydroxyacetone phosphate + Glyceraldehyde 3-phosphate in the cytosol. Fructose-bisphosphate aldolase (EC 4.1.2.13), encoded by AQ983_RS05295 or fba.
- Dihydroxyacetone phosphate <=> Glyceraldehyde 3-phosphate in the cytosol. Triose-phosphate isomerase (EC 5.3.1.1), encoded by tpiA.
- Glyceraldehyde 3-phosphate + Nicotinamide adenine dinucleotide + Phosphate <=> 3-Phospho-D-glyceroyl phosphate + H+ + Nicotinamide adenine dinucleotide - reduced in the cytosol. Glyceraldehyde-3-phosphate dehydrogenase (EC 1.2.1.59), encoded by gap.
- 3-Phospho-D-glycerate + ATP <=> 3-Phospho-D-glyceroyl phosphate + ADP in the cytosol. Phosphoglycerate kinase (EC 2.7.2.3), encoded by AQ983_RS13735.
- D-Fructose 1,6-bisphosphate + H2O => D-Fructose 6-phosphate + Phosphate in the cytosol. Fructose-bisphosphatase (EC 3.1.3.11), encoded by glpX or AQ983_RS07150.
- D-Glucose 6-phosphate <=> D-Fructose 6-phosphate in the cytosol. Glucose-6-phosphate isomerase (EC 5.3.1.9), encoded by AQ983_RS17565.
- D-Glycerate 2-phosphate <=> 3-Phospho-D-glycerate in the cytosol. Phosphoglycerate mutase (EC 5.4.2.12), encoded by gpmI or gpmA or AQ983_RS04855 or AQ983_RS12220.
- D-Glucose 6-phosphate + H2O => D-Glucose + Phosphate in the cytosol. Glucose-6-phosphate phosphatase (EC 3.1.3.9), encoded by AQ983_RS13765 or AQ983_RS15235 or AQ983_RS15385.
- ATP + D-Glucose => ADP + D-Glucose 6-phosphate + H+ in the cytosol. Hexokinase (D-glucose:ATP) (EC 2.7.1.2), encoded by AQ983_RS15530 or AQ983_RS03380.
- Glycogen + Phosphate => D-Glucose 1-phosphate in the cytosol. Glycogen phosphorylase, encoded by AQ983_RS10520.
- ATP + D-Glucose 1-phosphate + H+ => ADPglucose + Diphosphate in the cytosol. Glucose-1-phosphate adenylyltransferase (EC 2.7.7.27), encoded by glgD or AQ983_RS10565.
- ADPglucose => ADP + Glycogen + H+ in the cytosol. Glycogen synthase (ADPGlc) (EC 2.4.1.21), encoded by glgA or AQ983_RS01175.